AGORA2 Eubacterium ramulus ATCC 29099: Heme synthesis
Organism: Eubacterium ramulus ATCC 29099
4 reactions and 4 genes.

1. glutamate-1-semialdehyde aminotransferase, EC 5.4.3.8
   L-Glutamate 1-semialdehyde ⇌ 5-Amino-4-oxopentanoate  (cytosol)
   Genes: g.208433.CDS.2547

2. Porphobilinogen Synthase, EC 4.2.1.24
   2 5-Amino-4-oxopentanoate → 2 H2O + H+ + Porphobilinogen  (cytosol)
   Genes: g.208433.CDS.2707

3. Hydroxymethylbilane Synthase, EC 2.5.1.61, 4.3.1.8
   H2O + 4 Porphobilinogen → Hydroxymethylbilane + 4 Ammonium  (cytosol)
   Genes: g.208433.CDS.2466

4. Uroporphyrinogen-Iii Synthase, EC 4.2.1.75
   Hydroxymethylbilane → H2O + Uroporphyrinogen III  (cytosol)
   Genes: g.208433.CDS.2596

Genes: g.208433.CDS.2547, g.208433.CDS.2466, g.208433.CDS.2707, g.208433.CDS.2596